One subsystem of . (ModelSEED/MicrobiomeNotebooks), a genome-scale metabolic model of Segatella copri DSM 18205: 13 reactions and 9 genes.
The model file names no subsystems; reactions are grouped by the subsystem or pathway that their identifiers have in BiGG, VMH, KEGG or MetaCyc, so a group may be only a fragment of its pathway.

reaction | equation | compartment | EC | gene rule | PMID
dimethyallyl diphosphate:NADP+ oxidoreductase | NADPH + H+ + 1-Hydroxy-2-methyl-2-butenyl 4-diphosphate → H2O + NADP + DMAPP | cytosol | 1.17.1.2 | IHFGKI_01090 | -
Isopentenyl-diphosphate delta3-delta2-isomerase | Isopentenyldiphosphate ⇌ DMAPP | cytosol | 5.3.3.2 | IHFGKI_03320 | -
Dimethylallyl-diphosphate:isopentenyl-diphosphate | Isopentenyldiphosphate + DMAPP → Geranyldiphosphate + PPi + H+ | cytosol | 2.5.1.1 | - | -
Geranyl-diphosphate:isopentenyl-diphosphate geranyltrans-transferase | Isopentenyldiphosphate + Geranyldiphosphate → PPi + H+ + Farnesyldiphosphate | cytosol | 2.5.1.10 | - | -
trans,trans-Farnesyl-diphosphate:isopentenyl-diphosphate farnesyltranstransferase | Isopentenyldiphosphate + Farnesyldiphosphate → PPi + H+ + Geranylgeranyl diphosphate | cytosol | 2.5.1.29 | IHFGKI_01110 | -
(2E,6E)-farnesyl-diphosphate:isopentenyl-diphosphate farnesyltranstransferase (adding 5 isopentenyl units) | 5 Isopentenyldiphosphate + Farnesyldiphosphate → 5 PPi + 5 H+ + Farnesylfarnesylgeraniol | cytosol | 2.5.1.90 | IHFGKI_12405 | -
1-Deoxy-D-xylulose-5-phosphate isomeroreductase | NADP + 2-C-methyl-D-erythritol4-phosphate ⇌ NADPH + H+ + 1-deoxy-D-xylulose5-phosphate | cytosol | 1.1.1.267 | IHFGKI_11035 | -
1-hydroxy-2-methyl-2-(E)-butenyl 4-diphosphate reductase (dmpp) | NADH + H+ + 1-Hydroxy-2-methyl-2-butenyl 4-diphosphate → H2O + NAD + DMAPP | cytosol | 1.17.1.2 | IHFGKI_01090 or IHFGKI_01090 | -
isopentenyl-diphosphate:NAD+ oxidoreductase | NADH + H+ + 1-Hydroxy-2-methyl-2-butenyl 4-diphosphate → H2O + NAD + Isopentenyldiphosphate | cytosol | 1.17.1.2 | IHFGKI_01090 | -
CTP: 2-C-Methyl-D-erythritol 4-phosphate cytidylyltransferase | CTP + 2-C-methyl-D-erythritol4-phosphate → PPi + 4--cytidine5-diphospho-2-C-methyl-D-erythritol | cytosol | 2.7.7.60 | IHFGKI_11005 or IHFGKI_11145 | -
ATP:4-(Cytidine 5'-diphospho)-2-C-methyl-D-erythritol 2-phosphotransferase | ATP + 4--cytidine5-diphospho-2-C-methyl-D-erythritol → ADP + H+ + 2-phospho-4--cytidine5-diphospho-2-C-methyl-D-erythritol | cytosol | 2.7.1.148 | IHFGKI_03330 | -
2-Phospho-4-(cytidine 5'-diphospho)-2-C-methyl-D-erythritol CMP-lyase (cyclizing) | 2-phospho-4--cytidine5-diphospho-2-C-methyl-D-erythritol ⇌ CMP + 2-C-methyl-D-erythritol2-4-cyclodiphosphate | cytosol | 4.6.1.12 | IHFGKI_11195 | -
isopentenyl-diphosphate:NAD(P)+ oxidoreductase | NADPH + H+ + 1-Hydroxy-2-methyl-2-butenyl 4-diphosphate → H2O + NADP + Isopentenyldiphosphate | cytosol | 1.17.1.2 | IHFGKI_01090 or IHFGKI_01090 | -

Genes: IHFGKI_01090, IHFGKI_01110, IHFGKI_11035, IHFGKI_03320, IHFGKI_11195, IHFGKI_03330, IHFGKI_11005, IHFGKI_11145, IHFGKI_12405

Subsystem: Terpenoid backbone biosynthesis